One subsystem of 163 (emmaatlls/git_repository_emma), a genome-scale metabolic model of an organism or community that the file does not name: 96 reactions and 8 genes.
The model file names no subsystems; reactions are grouped by the subsystem or pathway that their identifiers have in BiGG, VMH, KEGG or MetaCyc, so a group may be only a fragment of its pathway.

- (R)-3-Hydroxytetradecanoyl-[acyl-carrier protein] + CoA <-> Acyl carrier protein + (R)-3-hydroxytetradecanoyl-coa in the cytosol. 3 Hydroxyacyl ACPCoA Transacylase, encoded by PLDIME_00753.
- (R)-3-hydroxytetradecanoyl-coa <-> H2O + Trans-Tetradec-2-enoyl-CoA in the cytosol. 3 hydroxyacyl Coa dehydratase   3R  3 hydroxytetradecanoyl CoA, encoded by PLDIME_02926.
- (R)-3-hydroxytetradecanoyl-coa + H2O -> 3 Hydroxytetradecanoic acid + CoA + H+ in the cytosol. R hydroxy acyl CoA thioesterase  C140, encoded by PLDIME_02992.
- 3 Hydroxytetradecanoic acid + ATP + CoA -> (R)-3-hydroxytetradecanoyl-coa + AMP + Diphosphate in the cytosol. R 3 Hydroxyacid Acyl CoA Synthetase  C140, encoded by PLDIME_03251 or PLDIME_03577 or PLDIME_03578.
- 3-Oxotetradecanoyl-CoA + H+ + NADPH <-> (R)-3-hydroxytetradecanoyl-coa + NADP+ in the cytosol. 3R  3 Hydroxyacyl CoANADP oxidoreductase (EC 1.1.1.36), encoded by PLDIME_03796.
- ATP + (R)-3-Hydroxybutanoate + CoA -> (R)-3-Hydroxybutyryl-CoA + AMP + Diphosphate in the cytosol. R 3 Hydroxyacid Acyl CoA Synthetase  C40, encoded by PLDIME_03251 or PLDIME_03577 or PLDIME_03578.
- 3 Hydroxy 4 acetylthiobutanyl CoA + H2O -> 3 Hydroxy 4 acetylthiobutanoic acid + CoA + H+ in the cytosol. 3 Hydroxy 4 Acetylthiobutanoyl CoA Hydrolase, encoded by PLDIME_02992.
- 3-Oxodecanoyl-CoA + H+ + NADPH <-> (R)-Hydroxydecanoyl-CoA + NADP+ in the cytosol. 3R  3 Hydroxyacyl CoANADP oxidoreductase (EC 1.1.1.36), encoded by PLDIME_03796.
- (R)-Hydroxydecanoyl-CoA <-> Trans-Dec-2-enoyl-CoA + H2O in the cytosol. 3 hydroxyacyl Coa dehydratase   3R  3 hydroxydecanoyl CoA, encoded by PLDIME_02926.
- (R)-Hydroxydecanoyl-CoA + H2O -> 3 hydroxydecanoic acid + CoA + H+ in the cytosol. R hydroxy acyl CoA thioesterase  C100, encoded by PLDIME_02992.
- 3 hydroxydecanoic acid + ATP + CoA -> (R)-Hydroxydecanoyl-CoA + AMP + Diphosphate in the cytosol. R 3 Hydroxyacid Acyl CoA Synthetase  C100, encoded by PLDIME_03251 or PLDIME_03577 or PLDIME_03578.
- 3 oxo 4Z decenoyl CoA + H+ + NADPH <-> 3 Hydroxy 4Z decenoyl CoA + NADP+ in the cytosol. 3R  3 Hydroxyacyl CoANADP oxidoreductase, encoded by PLDIME_03796.
- 3 Hydroxy 4Z decenoyl CoA <-> 2 trans 4 cis decadienoyl CoA + H2O in the cytosol. 3 hydroxyacyl Coa dehydratase   R  3 hydroxy  4Z  decenyl CoA, encoded by PLDIME_02926.
- 3 Hydroxy 4Z decenoyl CoA + H2O -> 3 Hydroxy 4Z decenic acid + CoA + H+ in the cytosol. R hydroxy phenyl acyl CoA thioesterase  C101, encoded by PLDIME_02992.
- 3 Hydroxy 4Z decenic acid + ATP + CoA -> 3 Hydroxy 4Z decenoyl CoA + AMP + Diphosphate in the cytosol. R 3 Hydroxyacid Acyl CoA Synthetase  C101, encoded by PLDIME_03251 or PLDIME_03577 or PLDIME_03578.
- 3-Oxododecanoyl-CoA + H+ + NADPH <-> (R)-3-Hydroxydodecanoyl-CoA + NADP+ in the cytosol. R  Hydroxyacyl CoANADP oxidoreductase, encoded by PLDIME_03796.
- (R)-3-Hydroxydodecanoyl-CoA <-> Trans-Dodec-2-enoyl-CoA + H2O in the cytosol. 3 hydroxyacyl Coa dehydratase   3R  3 hydroxydodecanoyl CoA, encoded by PLDIME_02926.
- (R)-3-Hydroxydodecanoyl-CoA + H2O -> 3 Hydroxydodecanoic acid + CoA + H+ in the cytosol. R hydroxy acyl CoA thioesterase  C120, encoded by PLDIME_02992.
- 3 Hydroxydodecanoic acid + ATP + CoA -> (R)-3-Hydroxydodecanoyl-CoA + AMP + Diphosphate in the cytosol. R 3 Hydroxyacid Acyl CoA Synthetase  C120, encoded by PLDIME_03251 or PLDIME_03577 or PLDIME_03578.
- 3 oxo 5Z dodedecenyl CoA + H+ + NADPH <-> (R)-Hydroxydodecanoyl-5-en-CoA + NADP+ in the cytosol. R  Hydroxyacyl CoANADP oxidoreductase, encoded by PLDIME_03796.
- (R)-Hydroxydodecanoyl-5-en-CoA <-> Trans cis dodedeca 2 5 dienoyl CoA + H2O in the cytosol. 3 hydroxyacyl Coa dehydratase   3R  3 hydroxy  5Z  dodedecenyl CoA, encoded by PLDIME_02926.
- (R)-Hydroxydodecanoyl-5-en-CoA + H2O -> 3 Hydroxydodecanoic 5 en acid + CoA + H+ in the cytosol. R hydroxy acyl CoA thioesterase  C121, encoded by PLDIME_02992.
- 3 Hydroxydodecanoic 5 en acid + ATP + CoA -> (R)-Hydroxydodecanoyl-5-en-CoA + AMP + Diphosphate in the cytosol. R 3 Hydroxyacid Acyl CoA Synthetase  C121, encoded by PLDIME_03251 or PLDIME_03577 or PLDIME_03578.
- 3 oxo 6Z dodedecenyl CoA + H+ + NADPH <-> 3 hydroxy 6Z dodedecenyl CoA + NADP+ in the cytosol. R  Hydroxyacyl CoANADP oxidoreductase, encoded by PLDIME_03796.
- 3 hydroxy 6Z dodedecenyl CoA <-> Trans cis dodedec 2 6 dienoyl CoA + H2O in the cytosol. 3 hydroxyacyl Coa dehydratase   R  3 hydroxy  6Z  dodedecenyl CoA, encoded by PLDIME_02926.
- 3 hydroxy 6Z dodedecenyl CoA + H2O -> 3 Hydroxydodecanoic 6 en acid + CoA + H+ in the cytosol. R hydroxy acyl CoA thioesterase  C121d6, encoded by PLDIME_02992.
- 3 Hydroxydodecanoic 6 en acid + ATP + CoA -> 3 hydroxy 6Z dodedecenyl CoA + AMP + Diphosphate in the cytosol. R 3 Hydroxyacid Acyl CoA Synthetase  C121d6, encoded by PLDIME_03251 or PLDIME_03577 or PLDIME_03578.
- 3 oxo 5Z tetradecenyl CoA + H+ + NADPH <-> 3 hydroxy 5Z tetradecenyl CoA + NADP+ in the cytosol. R  Hydroxyacyl CoANADP oxidoreductase, encoded by PLDIME_03796.
- 3 hydroxy 5Z tetradecenyl CoA <-> H2O + Trans cis tetradeca 2 5 dienoyl CoA in the cytosol. 3 hydroxyacyl Coa dehydratase   3R  3 hydroxy  5Z  tetradecenyl CoA, encoded by PLDIME_02926.
- 3 hydroxy 5Z tetradecenyl CoA + H2O -> 3 hydroxy 5Z tetradecenic acid + CoA + H+ in the cytosol. R hydroxy acyl CoA thioesterase  C141, encoded by PLDIME_02992.
- 3 hydroxy 5Z tetradecenic acid + ATP + CoA -> 3 hydroxy 5Z tetradecenyl CoA + AMP + Diphosphate in the cytosol. R 3 Hydroxyacid Acyl CoA Synthetase  C141, encoded by PLDIME_03251 or PLDIME_03577 or PLDIME_03578.
- 3 oxo 7Z tetradecenyl CoA + H+ + NADPH <-> (R)-3-hydroxy-cis-myristol-7-eoyl-CoA + NADP+ in the cytosol. R  Hydroxyacyl CoANADP oxidoreductase, encoded by PLDIME_03796.
- (R)-3-hydroxy-cis-myristol-7-eoyl-CoA <-> H2O + Trans cis tetradeca 2 7 dienoyl CoA in the cytosol. 3 hydroxyacyl Coa dehydratase   3R  3 hydroxy  7Z  tetradecenyl CoA, encoded by PLDIME_02926.
- (R)-3-hydroxy-cis-myristol-7-eoyl-CoA + H2O -> 3 hydroxy cis myristol 7 en + CoA + H+ in the cytosol. R hydroxy acyl CoA thioesterase  C141, encoded by PLDIME_02992.
- 3 hydroxy cis myristol 7 en + ATP + CoA -> (R)-3-hydroxy-cis-myristol-7-eoyl-CoA + AMP + Diphosphate in the cytosol. R 3 Hydroxyacid Acyl CoA Synthetase  C141, encoded by PLDIME_03251 or PLDIME_03577 or PLDIME_03578.
- 3 oxo 5Z 8Z tetradec dienyl CoA + H+ + NADPH <-> 3 hydroxy 5Z 8Z tetradecedienyl CoA + NADP+ in the cytosol. R  Hydroxyacyl CoANADP oxidoreductase, encoded by PLDIME_03796.
- 3 hydroxy 5Z 8Z tetradecedienyl CoA <-> H2O + Trans cis cis tetradec 2 5 8 trienoyl CoA in the cytosol. 3 hydroxyacyl Coa dehydratase   3R  3 hydroxy 5Z 8Z  tetradecedienyl CoA, encoded by PLDIME_02926.
- 3 hydroxy 5Z 8Z tetradecedienyl CoA + H2O -> 3 hydroxy 5Z 8Z tetradecedienic acid + CoA + H+ in the cytosol. R hydroxy acyl CoA thioesterase  C142, encoded by PLDIME_02992.
- 3 hydroxy 5Z 8Z tetradecedienic acid + ATP + CoA -> 3 hydroxy 5Z 8Z tetradecedienyl CoA + AMP + Diphosphate in the cytosol. R 3 Hydroxyacid Acyl CoA Synthetase  C142, encoded by PLDIME_03251 or PLDIME_03577 or PLDIME_03578.
- 3-Oxohexanoyl-CoA + H+ + NADPH <-> (R)-Hydroxyhexanoyl-CoA + NADP+ in the cytosol. 3R  3 Hydroxyacyl CoANADP oxidoreductase (EC 1.1.1.36), encoded by PLDIME_03796.
- (R)-Hydroxyhexanoyl-CoA <-> H2O + Trans-Hex-2-enoyl-CoA in the cytosol. 3 hydroxyacyl Coa dehydratase   3R  3 hydroxyhexanoyl CoA, encoded by PLDIME_02926 or PLDIME_03575.
- (R)-Hydroxyhexanoyl-CoA + H2O -> 3 hydroxyhexanoic acid + CoA + H+ in the cytosol. R hydroxy acyl CoA thioesterase  C60, encoded by PLDIME_02992.
- 3 hydroxyhexanoic acid + ATP + CoA -> (R)-Hydroxyhexanoyl-CoA + AMP + Diphosphate in the cytosol. R 3 Hydroxyacid Acyl CoA Synthetase  C60, encoded by PLDIME_03251 or PLDIME_03577 or PLDIME_03578.
- 3 oxoheptanoyl CoA + H+ + NADPH <-> 3 Hydroxyheptanoyl CoA + NADP+ in the cytosol. 3R  3 Hydroxyacyl CoANADP oxidoreductase, encoded by PLDIME_03796.
- 3 Hydroxyheptanoyl CoA <-> H2O + Hep 2 enoyl CoA in the cytosol. 3 hydroxyacyl Coa dehydratase   3R  3 hydroxyheptanoyl CoA, encoded by PLDIME_02926 or PLDIME_03575.
- 3 Hydroxyheptanoyl CoA + H2O -> 3 hydroxyheptanoic acid + CoA + H+ in the cytosol. R hydroxy acyl CoA thioesterase  C70, encoded by PLDIME_02992.
- 3 hydroxyheptanoic acid + ATP + CoA -> 3 Hydroxyheptanoyl CoA + AMP + Diphosphate in the cytosol. R 3 Hydroxyacid Acyl CoA Synthetase  C70, encoded by PLDIME_03251 or PLDIME_03577 or PLDIME_03578.
- 3-Oxooctanoyl-CoA + H+ + NADPH <-> (R)-Hydroxyoctanoyl-CoA + NADP+ in the cytosol. 3R  3 Hydroxyacyl CoANADP oxidoreductase (EC 1.1.1.36), encoded by PLDIME_03796.
- (R)-Hydroxyoctanoyl-CoA <-> H2O + Trans-Oct-2-enoyl-CoA in the cytosol. 3 hydroxyacyl Coa dehydratase   3R  3 hydroxyoctanoyl CoA, encoded by PLDIME_02926 or PLDIME_03575.
- (R)-Hydroxyoctanoyl-CoA + H2O -> 3 hydroxyoctanoic acid + CoA + H+ in the cytosol. R hydroxy acyl CoA thioesterase  C80, encoded by PLDIME_02992.
- 3 hydroxyoctanoic acid + ATP + CoA -> (R)-Hydroxyoctanoyl-CoA + AMP + Diphosphate in the cytosol. R 3 Hydroxyacid Acyl CoA Synthetase  C80, encoded by PLDIME_03251 or PLDIME_03577 or PLDIME_03578.
- 3 Oxononanoyl CoA + H+ + NADPH <-> 3 Hydroxynonanoyl CoA + NADP+ in the cytosol. 3R  3 Hydroxyacyl CoANADP oxidoreductase, encoded by PLDIME_03796.
- 3 Hydroxynonanoyl CoA <-> H2O + Nona 2 enoyl CoA in the cytosol. 3 hydroxyacyl Coa dehydratase   3R  3 hydroxynonanoyl CoA, encoded by PLDIME_02926 or PLDIME_03575.
- 3 Hydroxynonanoyl CoA + H2O -> 3 hydroxynonanoic acid + CoA + H+ in the cytosol. R hydroxy acyl CoA thioesterase  C90, encoded by PLDIME_02992.
- 3 hydroxynonanoic acid + ATP + CoA -> 3 Hydroxynonanoyl CoA + AMP + Diphosphate in the cytosol. R 3 Hydroxyacid Acyl CoA Synthetase  C90, encoded by PLDIME_03251 or PLDIME_03577 or PLDIME_03578.
- 3 Oxophenyldecanoyl CoA + H+ + NADPH <-> 3 Hydroxyphenyldecanoyl CoA + NADP+ in the cytosol. R  Hydroxyacyl CoANADP oxidoreductase, encoded by PLDIME_03796.
- 3 Hydroxyphenyldecanoyl CoA <-> H2O + Phenyl deca 2 enoyl CoA in the cytosol. 3 hydroxyacyl Coa dehydratase   3R  3 hydroxyphenyldecanoyl CoA, encoded by PLDIME_02926.
- 3 Hydroxyphenyldecanoyl CoA + H2O -> 3 Hydroxy 10 phenyldecanoic acid + CoA + H+ in the cytosol. R hydroxy phenyl acyl CoA thioesterase  Phenyl C100, encoded by PLDIME_02992.
- 3 Hydroxy 10 phenyldecanoic acid + ATP + CoA -> 3 Hydroxyphenyldecanoyl CoA + AMP + Diphosphate in the cytosol. R 3 Hydroxyacid Acyl CoA Synthetase  Phenyl C100, encoded by PLDIME_03577 or PLDIME_03578.
- 3 Oxophenylbutanoyl CoA + H+ + NADPH <-> 3 Hydroxyphenylbutanoyl CoA + NADP+ in the cytosol. R  Hydroxyacyl CoANADP oxidoreductase, encoded by PLDIME_03796.
- 3 Hydroxyphenylbutanoyl CoA <-> H2O + 4 Phenyl but 2 enoyl CoA in the cytosol. 3 hydroxyacyl Coa dehydratase   3R  3 hydroxyphenylbutanoyl CoA, encoded by PLDIME_02926.
- 3 Hydroxyphenylbutanoyl CoA + H2O -> 3 Hydroxyphenylbutanoic acid + CoA + H+ in the cytosol. R hydroxy phenyl acyl CoA thioesterase  Phenyl C40, encoded by PLDIME_02992.
- 3 Hydroxyphenylbutanoic acid + ATP + CoA -> 3 Hydroxyphenylbutanoyl CoA + AMP + Diphosphate in the cytosol. R 3 Hydroxyacid Acyl CoA Synthetase  Phenyl C40, encoded by PLDIME_03577 or PLDIME_03578.
- 3 Oxophenylpentanoyl CoA + H+ + NADPH <-> 3 Hydroxyphenylpentanoyl CoA + NADP+ in the cytosol. R  Hydroxyacyl CoANADP oxidoreductase, encoded by PLDIME_03796.
- 3 Hydroxyphenylpentanoyl CoA <-> H2O + Phenyl pent 2 enoyl CoA in the cytosol. 3 hydroxyacyl Coa dehydratase   3R  3 hydroxyphenylpentanoyl CoA, encoded by PLDIME_02926 or PLDIME_03575.
- 3 Hydroxyphenylpentanoyl CoA + H2O -> 3 Hydroxy 5 phenylpentanoic acic + CoA + H+ in the cytosol. R hydroxy phenyl acyl CoA thioesterase  Phenyl C50, encoded by PLDIME_02992.
- 3 Hydroxy 5 phenylpentanoic acic + ATP + CoA -> 3 Hydroxyphenylpentanoyl CoA + AMP + Diphosphate in the cytosol. R 3 Hydroxyacid Acyl CoA Synthetase  Phenyl C50, encoded by PLDIME_03577 or PLDIME_03578.
- 3 Oxophenylhexanoyl CoA + H+ + NADPH <-> 3 Hydroxyphenylhexanoyl CoA + NADP+ in the cytosol. R  Hydroxyacyl CoANADP oxidoreductase, encoded by PLDIME_03796.
- 3 Hydroxyphenylhexanoyl CoA <-> H2O + Phenyl hexa 2 enoyl CoA in the cytosol. 3 hydroxyacyl Coa dehydratase   3R  3 hydroxyphenylhexanoyl CoA, encoded by PLDIME_02926 or PLDIME_03575.
- 3 Hydroxyphenylhexanoyl CoA + H2O -> 3 Hydroxy 6 phenylhexanoic acid + CoA + H+ in the cytosol. R hydroxy phenyl acyl CoA thioesterase  Phenyl C60, encoded by PLDIME_02992.
- 3 Hydroxy 6 phenylhexanoic acid + ATP + CoA -> 3 Hydroxyphenylhexanoyl CoA + AMP + Diphosphate in the cytosol. R 3 Hydroxyacid Acyl CoA Synthetase  Phenyl C60, encoded by PLDIME_03577 or PLDIME_03578.
- 3 Oxophenylheptanoyl CoA + H+ + NADPH <-> 3 Hydroxyphenylheptanoyl CoA + NADP+ in the cytosol. R  Hydroxyacyl CoANADP oxidoreductase, encoded by PLDIME_03796.
- 3 Hydroxyphenylheptanoyl CoA <-> H2O + Phenyl hepta 2 enoyl CoA in the cytosol. 3 hydroxyacyl Coa dehydratase   3R  3 hydroxyphenylheptanoyl CoA, encoded by PLDIME_02926 or PLDIME_03575.
- 3 Hydroxyphenylheptanoyl CoA + H2O -> 3 Hydroxy 7 phenylheptanoic acid + CoA + H+ in the cytosol. R hydroxy phenyl acyl CoA thioesterase  Phenyl C70, encoded by PLDIME_02992.
- 3 Hydroxy 7 phenylheptanoic acid + ATP + CoA -> 3 Hydroxyphenylheptanoyl CoA + AMP + Diphosphate in the cytosol. R 3 Hydroxyacid Acyl CoA Synthetase  Phenyl C70, encoded by PLDIME_03577 or PLDIME_03578.
- 3 Oxophenyloctanoyl CoA + H+ + NADPH <-> 3 Hydroxyphenyloctanoyl CoA + NADP+ in the cytosol. R  Hydroxyacyl CoANADP oxidoreductase, encoded by PLDIME_03796.
- 3 Hydroxyphenyloctanoyl CoA <-> H2O + Phenyl octa 2 enoyl CoA in the cytosol. 3 hydroxyacyl Coa dehydratase   3R  3 hydroxyphenyloctanoyl CoA, encoded by PLDIME_02926 or PLDIME_03575.
- 3 Hydroxyphenyloctanoyl CoA + H2O -> 3 Hydroxy 8 phenyloctanoic acid + CoA + H+ in the cytosol. R hydroxy phenyl acyl CoA thioesterase  Phenyl C80, encoded by PLDIME_02992.
- 3 Hydroxy 8 phenyloctanoic acid + ATP + CoA -> 3 Hydroxyphenyloctanoyl CoA + AMP + Diphosphate in the cytosol. R 3 Hydroxyacid Acyl CoA Synthetase  Phenyl C80, encoded by PLDIME_03577 or PLDIME_03578.
- 3 Oxophenylnonanoyl CoA + H+ + NADPH <-> 3 Hydroxyphenylnonanoyl CoA + NADP+ in the cytosol. R  Hydroxyacyl CoANADP oxidoreductase, encoded by PLDIME_03796.
- 3 Hydroxyphenylnonanoyl CoA <-> H2O + Phenyl nona 2 enoyl CoA in the cytosol. 3 hydroxyacyl Coa dehydratase   3R  3 hydroxyphenylnonanoyl CoA, encoded by PLDIME_02926 or PLDIME_03575.
- 3 Hydroxyphenylnonanoyl CoA + H2O -> 3 Hydroxy 9 phenylnonanoic acid + CoA + H+ in the cytosol. R hydroxy phenyl acyl CoA thioesterase  Phenyl C90, encoded by PLDIME_02992.
- 3 Hydroxy 9 phenylnonanoic acid + ATP + CoA -> 3 Hydroxyphenylnonanoyl CoA + AMP + Diphosphate in the cytosol. R 3 Hydroxyacid Acyl CoA Synthetase  Phenyl C90, encoded by PLDIME_03577 or PLDIME_03578.
- 3 Oxo 6 acetylthiohexanoyl CoA + H+ + NADPH <-> 3 Hydroxy 6 acetylthiohexanoyl CoA + NADP+ in the cytosol. R  Hydroxyacyl CoANADP oxidoreductase, encoded by PLDIME_03796.
- 3 Hydroxy 6 acetylthiohexanoyl CoA <-> 6 acetylthiohex 2 enoyl CoA + H2O in the cytosol. 3 hydroxyacyl Coa dehydratase   3R  3 hydroxy 6 acetylthiohexanoyl CoA, encoded by PLDIME_02926 or PLDIME_03575.
- 3 Hydroxy 6 acetylthiohexanoyl CoA + H2O -> 3 Hydroxy 6acetylthiohexanoic acid + CoA + H+ in the cytosol. R hydroxy acetylthio acyl CoA thioesterase  Acetylthio C60, encoded by PLDIME_02992.
- 3 Hydroxy 6acetylthiohexanoic acid + ATP + CoA -> 3 Hydroxy 6 acetylthiohexanoyl CoA + AMP + Diphosphate in the cytosol. R 3 Hydroxyacid Acyl CoA Synthetase  Acetylthio C60, encoded by PLDIME_03577 or PLDIME_03578.
- 3 Hydroxyhexadecanoic acid + ATP + CoA -> 3 Hydroxyhexadecanoyl CoA + AMP + Diphosphate in the cytosol. R 3 Hydroxyacid Acyl CoA Synthetase  C160, encoded by PLDIME_03251 or PLDIME_03577 or PLDIME_03578.
- 3 Hydroxyhexadecanoyl CoA <-> H2O + Trans-Hexadec-2-enoyl-CoA in the cytosol. 3 hydroxyacyl Coa dehydratase   3R  3 hydroxyhexadecanoyl CoA, encoded by PLDIME_02926.
- 3 Hydroxyhexadecanoyl CoA + H2O -> 3 Hydroxyhexadecanoic acid + CoA + H+ in the cytosol. R hydroxy acyl CoA thioesterase  C160, encoded by PLDIME_02992.
- 3 Hydroxypentanoic acid + ATP + CoA -> 3 Hydroxpypentoyl CoA + AMP + Diphosphate in the cytosol. R 3 Hydroxyacid Acyl CoA Synthetase  C50, encoded by PLDIME_03251 or PLDIME_03577 or PLDIME_03578.
- 3 Hydroxpypentoyl CoA <-> H2O + Pent-2-enoyl-CoA in the cytosol. 3 hydroxyacyl Coa dehydratase   3R  3 hydroxypentanoyl CoA, encoded by PLDIME_02926 or PLDIME_03575.
- 3 Hydroxpypentoyl CoA + H2O -> 3 Hydroxypentanoic acid + CoA + H+ in the cytosol. R hydroxy acyl CoA thioesterase  C50, encoded by PLDIME_02992.
- 3 Hydroxy 4 acetylthiobutanoic acid + ATP + CoA -> 3 Hydroxy 4 acetylthiobutanyl CoA + AMP + Diphosphate in the cytosol. R 3 Hydroxyacid Acyl CoA Synthetase  Acetylthio C40, encoded by PLDIME_03577 or PLDIME_03578.
- 3 Hydroxy 4 acetylthiobutanyl CoA <-> 4 acetylthiobut 2 enoyl CoA + H2O in the cytosol. 3 hydroxyacyl Coa dehydratase   3R  3 hydroxy 4 acetylthiobutanoyl CoA, encoded by PLDIME_02926.
- 3 Hydroxy 4 acetylthiobutanyl CoA + H2O -> 3 Hydroxy 4 acetylthiobutanoic acid + CoA + H+ in the cytosol. R hydroxy acetylthio acyl CoA thioesterase  Acetylthio C40, encoded by PLDIME_02992.

Genes: PLDIME_00753, PLDIME_03251, PLDIME_03577, PLDIME_03578, PLDIME_02992, PLDIME_02926, PLDIME_03575, PLDIME_03796

Subsystem: PHAs Metabolism